Vitamin A metabolism in Yersinia enterocolitica IP2222
Subsystem of AGORA2 Yersinia enterocolitica IP2222, a genome-scale metabolic model of Yersinia enterocolitica IP2222, version 2.01. It holds 4 reactions and 7 genes.

1. Retinol Dehydrogenase (All-Trans), EC 1.1.1.1, 1.1.1.105
   Nicotinamide adenine dinucleotide + All-trans-Retinol ⇌ proton + Nicotinamide adenine dinucleotide - reduced + All-trans-Retinal  (cytosol)
   Genes: WP_005159767.1 or YEPO36_RS06255 or YEPO36_RS09625 or YEPO36_RS00750

2. Retinol Isomerase (11-Cis), EC 5.2.1.7
   All-trans-Retinol ⇌ 11-cis-retinol  (cytosol)
   Genes: WP_005175887.1

3. Long-Chain-Alcohol O-Fatty-Acyltransferase, EC 2.3.1.75, 2.3.1.76, 2.3.1.135
   Palmitoyl-CoA (n-C16:0CoA) + 11-cis-retinol ⇌ 11-Cis-Retinyl-Palmitate + Coenzyme A  (cytosol)
   Genes: YEPO36_RS13130 or WP_019082007.1

4. Acyl-CoA:retinol O-acyltransferase
   Acyl coenzyme A + All-trans-Retinol ⇌ Retinyl Ester + Coenzyme A + proton  (cytosol)
   Genes: WP_019082007.1 or YEPO36_RS13130